Cofactor and Prosthetic Group Biosynthesis in an organism or community that the file does not name
Subsystem of SRR9206473.asm1 (Gibbons-Lab/2021_microbiome_course_data), a genome-scale metabolic model of an organism or community that the file does not name. It holds 127 reactions and 107 genes.
The model file names no subsystems; reactions are grouped by the subsystem or pathway that their identifiers have in BiGG, VMH, KEGG or MetaCyc, so a group may be only a fragment of its pathway.

1. 4-amino-4-deoxychorismate synthase (ADCS), EC 2.6.1.85
   Chorismate + L-Glutamine → 4-amino-4-deoxychorismate + L-Glutamate  (cytosol)
   Genes: k141_4287_59 or k141_4287_60 or (k141_4287_59 and k141_4287_60)

2. 4-aminobenzoate synthase (ADCL), EC 4.1.3.38
   4-amino-4-deoxychorismate → 4-Aminobenzoate + H+ + Pyruvate  (cytosol)
   Genes: k141_1895_62 or k141_4287_60

3. Dihydropteroate synthase (DHPS2), EC 2.5.1.15
   4-Aminobenzoate + 6-hydroxymethyl-dihydropterin pyrophosphate → Dihydropteroate + Diphosphate  (cytosol)
   Genes: k141_3471_29

4. Dihydrofolate synthase (DHFS), EC 6.3.2.12, 6.3.2.17
   ATP + Dihydropteroate + L-Glutamate → ADP + 7,8-Dihydrofolate + H+ + Phosphate  (cytosol)
   Genes: k141_1916_81

5. Dihydrofolate reductase (DHFR), EC 1.5.1.3
   7,8-Dihydrofolate + H+ + NADPH ⇌ NADP+ + 5,6,7,8-Tetrahydrofolate  (cytosol)
   Genes: k141_1218_172 or k141_1218_173 or k141_3185_2

6. 1-deoxy-D-xylulose 5-phosphate synthase (DXPS), EC 2.2.1.7
   Glyceraldehyde 3-phosphate + H+ + Pyruvate → CO2 + 1-deoxy-D-xylulose 5-phosphate  (cytosol)
   Genes: k141_1876_44 or k141_2814_191

7. 1-deoxy-D-xylulose reductoisomerase (DXPRIi), EC 1.1.1.267
   1-deoxy-D-xylulose 5-phosphate + H+ + NADPH → 2-C-methyl-D-erythritol 4-phosphate + NADP+  (cytosol)
   Genes: k141_1218_211

8. 2-C-methyl-D-erythritol 4-phosphate cytidylyltransferase (MEPCT), EC 2.7.7.60
   2-C-methyl-D-erythritol 4-phosphate + CTP + H+ → 4-(cytidine 5'-diphospho)-2-C-methyl-D-erythritol + Diphosphate  (cytosol)
   Genes: k141_823_13 or k141_823_36

9. 4-(cytidine 5'-diphospho)-2-C-methyl-D-erythritol kinase (CDPMEK), EC 2.7.1.148
   4-(cytidine 5'-diphospho)-2-C-methyl-D-erythritol + ATP → 2-phospho-4-(cytidine 5'-diphospho)-2-C-methyl-D-erythritol + ADP + H+  (cytosol)
   Genes: k141_1368_37

10. 2-C-methyl-D-erythritol 2,4-cyclodiphosphate synthase (MECDPS), EC 4.6.1.12
   2-phospho-4-(cytidine 5'-diphospho)-2-C-methyl-D-erythritol → 2-C-methyl-D-erythritol 2,4-cyclodiphosphate + CMP  (cytosol)
   Genes: k141_823_13

11. 2C-methyl-D-erythritol 2,4 cyclodiphosphate dehydratase (MECDPDH2)
   2-C-methyl-D-erythritol 2,4-cyclodiphosphate + NADH → 1-hydroxy-2-methyl-2-(E)-butenyl 4-diphosphate + H2O + NAD+  (cytosol)
   Genes: k141_716_52

12. 1-hydroxy-2-methyl-2-(E)-butenyl 4-diphosphate reductase (dmpp) (DMPPS), EC 1.17.1.2
   1-hydroxy-2-methyl-2-(E)-butenyl 4-diphosphate + H+ + NADH → Dimethylallyl diphosphate + H2O + NAD+  (cytosol)
   Genes: k141_1218_159 or k141_3424_75

13. Dimethylallyltranstransferase (DMATT), EC 2.5.1.1
   Dimethylallyl diphosphate + Isopentenyl diphosphate → Geranyl diphosphate + Diphosphate  (cytosol)
   Genes: k141_1218_162 or k141_367_8

14. Geranyltranstransferase (GRTT), EC 2.5.1.10
   Geranyl diphosphate + Isopentenyl diphosphate → Farnesyl diphosphate + Diphosphate  (cytosol)
   Genes: k141_1218_162 or k141_1537_36 or k141_367_8

15. Octaprenyl pyrophosphate synthase (OCTDPS), EC 2.5.1.90
   Farnesyl diphosphate + 5 Isopentenyl diphosphate → All-trans-Octaprenyl diphosphate + 5 Diphosphate  (cytosol)
   Genes: k141_367_8

16. 1,4-dihydroxy-2-naphthoate octaprenyltransferase (DHNAOT4), EC 2.5.1.74
   1,4-Dihydroxy-2-naphthoate + H+ + All-trans-Octaprenyl diphosphate → 2-Demethylmenaquinol 8 + CO2 + Diphosphate  (cytosol)
   Genes: k141_1218_201

17. S-adenosylmethione:2-demthylmenaquinole methyltransferase (menaquinone 8) (AMMQLT8), EC 2.1.1.163
   2-Demethylmenaquinol 8 + S-Adenosyl-L-methionine → S-Adenosyl-L-homocysteine + H+ + Menaquinol 8  (cytosol)
   Genes: k141_2814_15

18. Undecaprenyl diphosphate synthase (UDCPDPS), EC 2.5.1.31
   Farnesyl diphosphate + 8 Isopentenyl diphosphate + H+ → 8 Diphosphate + Undecaprenyl diphosphate  (cytosol)
   Genes: k141_1537_36 or (k141_1537_36 and k141_367_8)

19. 1-hydroxy-2-methyl-2-(E)-butenyl 4-diphosphate reductase (ipdp) (IPDPS), EC 1.17.1.2
   1-hydroxy-2-methyl-2-(E)-butenyl 4-diphosphate + H+ + NADH → H2O + Isopentenyl diphosphate + NAD+  (cytosol)
   Genes: k141_3424_75

20. Pyridoxine 5'-phosphate synthase (PDX5PS)
   1-deoxy-D-xylulose 5-phosphate + NAD+ + O-Phospho-4-hydroxy-L-threonine → CO2 + 2 H2O + H+ + NADH + Pyridoxine 5'-phosphate + Phosphate  (cytosol)
   Genes: k141_856_16 or (k141_823_31 and k141_856_16)

21. Pyridoxine 5'-phosphate oxidase (PDX5POi), EC 1.4.3.5
   O2 + Pyridoxine 5'-phosphate → Hydrogen peroxide + Pyridoxal 5'-phosphate  (cytosol)
   Genes: k141_2783_7

22. D-alanine transaminase (ALATA_D2)
   D-Alanine + Pyridoxal 5'-phosphate → Pyridoxamine 5'-phosphate + Pyruvate  (cytosol)
   Genes: k141_3426_56

23. Pyridoxamine 5'-phosphate oxidase (PYAM5PO), EC 1.4.3.5
   H2O + O2 + Pyridoxamine 5'-phosphate → Hydrogen peroxide + Ammonium + Pyridoxal 5'-phosphate  (cytosol)
   Genes: k141_2783_7

24. Alanine transaminase (ALATA_L2)
   L-Alanine + Pyridoxal 5'-phosphate → Pyridoxamine 5'-phosphate + Pyruvate  (cytosol)
   Genes: k141_3426_56

25. Pyridoxal 5-phosphate phosphatase (PYDXPP), EC 3.1.3.74
   H2O + Pyridoxal 5'-phosphate → Phosphate + Pyridoxal  (cytosol)
   Genes: k141_4268_8

26. Pyridoxine 5-phosphate phosphatase (PDXPP), EC 3.1.3.74
   H2O + Pyridoxine 5'-phosphate → Phosphate + Pyridoxine  (cytosol)
   Genes: k141_4268_8

27. Pyridoxine kinase (PYDXNK), EC 2.7.1.35
   ATP + Pyridoxine → ADP + H+ + Pyridoxine 5'-phosphate  (cytosol)
   Genes: k141_2835_18

28. Pyridoxine 5'-phosphate oxidase (anaerboic (PDX5PO2)
   NAD+ + Pyridoxine 5'-phosphate → H+ + NADH + Pyridoxal 5'-phosphate  (cytosol)

29. Thiazole phosphate synthesis (THZPSN)
   ATP + L-Cysteine + 1-deoxy-D-xylulose 5-phosphate + L-Tyrosine → 4-Hydroxy-benzyl alcohol + 4-Methyl-5-(2-phosphoethyl)-thiazole + L-Alanine + AMP + CO2 + H2O + H+ + Diphosphate  (cytosol)
   Genes: k141_3493_35 or k141_4185_2 or k141_4185_5 or k141_683_30 or (k141_3493_35 and k141_4185_2) or (k141_3493_35 and k141_4185_5) or (k141_4185_2 and k141_4185_3 and k141_4185_5) or (k141_4185_2 and k141_4185_3 and k141_4185_5 and k141_4185_7) or (k141_4185_2 and k141_4185_3 and k141_4185_5 and k141_823_35)

30. Thiamine-phosphate diphosphorylase (TMPPP), EC 2.5.1.3
   2-Methyl-4-amino-5-hydroxymethylpyrimidine diphosphate + 4-Methyl-5-(2-phosphoethyl)-thiazole + H+ → Diphosphate + Thiamin monophosphate  (cytosol)
   Genes: k141_2527_2 or k141_4185_6

31. Thiamine-phosphate kinase (TMPK), EC 2.7.4.16
   ATP + Thiamin monophosphate → ADP + Thiamine diphosphate  (cytosol)
   Genes: k141_1218_268

32. 2-oxoglutarate decarboxylase (OXGDC2), EC 4.1.1.71
   2-Oxoglutarate + H+ + Thiamine diphosphate → CO2 + Succinate semialdehyde-thiamin diphosphate anion  (cytosol)
   Genes: k141_4268_10

33. 2-succinyl-6-hydroxy-2,4-cyclohexadiene 1-carboxylate synthase (SHCHCS2)
   Isochorismate + Succinate semialdehyde-thiamin diphosphate anion → 2-Succinyl-6-hydroxy-2,4-cyclohexadiene-1-carboxylate + Pyruvate + Thiamine diphosphate  (cytosol)
   Genes: k141_4268_10

34. O-succinylbenzoate-CoA synthase (SUCBZS), EC 4.2.1.113
   2-Succinyl-6-hydroxy-2,4-cyclohexadiene-1-carboxylate → H2O + O-Succinylbenzoate  (cytosol)

35. O-succinylbenzoate-CoA ligase (SUCBZL), EC 6.2.1.26
   ATP + CoA + O-Succinylbenzoate → AMP + Diphosphate + O-Succinylbenzoyl-CoA  (cytosol)
   Genes: k141_62_4

36. 1,4-dihydroxy-2-napthoyl-CoA synthase (DHNCOAS)
   H+ + O-Succinylbenzoyl-CoA → 1,4-dihydroxy-2-napthoyl-CoA + H2O  (cytosol)
   Genes: k141_4268_11

37. 1,4-dihydroxy-2-napthoyl-CoA thioesterase (DHNCOAT)
   1,4-dihydroxy-2-napthoyl-CoA + H2O → CoA + 1,4-Dihydroxy-2-naphthoate + H+  (cytosol)
   Genes: k141_4268_8

38. Naphthoate synthase (NPHS), EC 4.1.3.36
   O-Succinylbenzoyl-CoA → CoA + 1,4-Dihydroxy-2-naphthoate  (cytosol)
   Genes: k141_4268_11

39. Thiamin pyrophosphatase (TDP), EC 3.6.1.-, 3.6.1.15
   H2O + Thiamine diphosphate → H+ + Phosphate + Thiamin monophosphate  (cytosol)
   Genes: k141_698_3

40. Acidphosphatase (THMDP), EC 3.1.3.2
   2 H2O + Thiamine diphosphate → H+ + 2 Phosphate + Thiamin  (cytosol)

41. 8-amino-7-oxononanoate synthase (AOXSr), EC 2.3.1.47
   L-Alanine + H+ + Pimeloyl-CoA ⇌ 8-Amino-7-oxononanoate + CO2 + CoA  (cytosol)
   Genes: k141_1876_17 or k141_1916_66 or k141_2815_18

42. Adenosylmethionine-8-amino-7-oxononanoate transaminase (AMAOTr), EC 2.6.1.62
   8-Amino-7-oxononanoate + S-Adenosyl-L-methionine ⇌ S-Adenosyl-4-methylthio-2-oxobutanoate + 7,8-Diaminononanoate  (cytosol)
   Genes: k141_1876_18

43. Dethiobiotin synthase (DBTS), EC 6.3.3.3
   ATP + CO2 + 7,8-Diaminononanoate → ADP + Dethiobiotin + 3 H+ + Phosphate  (cytosol)
   Genes: k141_1876_14

44. Biotin synthase (ala-L producing) (BTS2)
   L-Cysteine + Dethiobiotin ⇌ L-Alanine + Biotin + 2 H+  (cytosol)
   Genes: k141_1876_18

45. Biotin synthase (BTS3r), EC 2.8.1.6
   Dethiobiotin + 2 Sulfur ⇌ Biotin + Hydrogen sulfide  (cytosol)
   Genes: k141_1876_18 or k141_683_31

46. Biotin synthase (BTS4), EC 2.8.1.6
   S-Adenosyl-L-methionine + Dethiobiotin + Sulfur → Biotin + 5'-Deoxyadenosine + H+ + L-Methionine  (cytosol)
   Genes: k141_1876_18

47. 5'-deoxyadenosine nuclosidase (5DOAN)
   5'-Deoxyadenosine + H2O → 5'-deoxyribose + Adenine  (cytosol)

48. DTBTST
   2 S-Adenosyl-L-methionine + Dethiobiotin + Sulfur → Biotin + 2 5'-Deoxyadenosine + 2 L-Methionine  (cytosol)
   Genes: k141_1876_18

49. Glutamyl-tRNA synthetase (GLUTRS), EC 6.1.1.17, 6.1.1.24
   ATP + L-Glutamate + TRNA (Glu) → AMP + L-Glutamyl-tRNA(Glu) + Diphosphate  (cytosol)
   Genes: k141_1916_90 or k141_62_24

50. Glutamyl-tRNA reductase (GLUTRR), EC 1.2.1.70
   L-Glutamyl-tRNA(Glu) + H+ + NADPH → L-Glutamate 1-semialdehyde + NADP+ + TRNA (Glu)  (cytosol)

51. Glutamate-1-semialdehyde aminotransferase (G1SAT), EC 5.4.3.8
   L-Glutamate 1-semialdehyde ⇌ 5-Amino-4-oxopentanoate  (cytosol)

52. Porphobilinogen synthase (PPBNGS), EC 4.2.1.24
   2 5-Amino-4-oxopentanoate → 2 H2O + H+ + Porphobilinogen  (cytosol)

53. Hydroxymethylbilane synthase (HMBS), EC 2.5.1.61, 4.3.1.8
   H2O + 4 Porphobilinogen → Hydroxymethylbilane + 4 Ammonium  (cytosol)

54. Uroporphyrinogen-III synthase (UPP3S), EC 4.2.1.75
   Hydroxymethylbilane → H2O + Uroporphyrinogen III  (cytosol)

55. Uroporphyrinogen methyltransferase (UPP3MT), EC 2.1.1.107
   2 S-Adenosyl-L-methionine + Uroporphyrinogen III → 2 S-Adenosyl-L-homocysteine + Dihydrosirohydrochlorin + H+  (cytosol)
   Genes: k141_1930_113

56. Sirohydrochlorin dehydrogenase (NAD) (SHCHD2), EC 1.3.1.76
   Dihydrosirohydrochlorin + NAD+ → H+ + NADH + Sirohydrochlorin  (cytosol)
   Genes: k141_1930_113

57. Sirohydrochlorin ferrochelatase (SHCHF), EC 4.99.1.4
   Fe2+ + Sirohydrochlorin → 3 H+ + Siroheme  (cytosol)
   Genes: k141_1930_113

58. Uroporphyrinogen decarboxylase (uroporphyrinogen III) (UPPDC1), EC 4.1.1.37
   4 H+ + Uroporphyrinogen III → 4 CO2 + Coproporphyrinogen III  (cytosol)

59. Coproporphyrinogen oxidase (O2 required) (CPPPGO), EC 1.3.3.3
   Coproporphyrinogen III + 2 H+ + O2 → 2 CO2 + 2 H2O + Protoporphyrinogen IX  (cytosol)
   Genes: k141_1218_63

60. Protoporphyrinogen oxidase (aerobic) (PPPGO), EC 1.3.3.4
   1.5 O2 + Protoporphyrinogen IX → 3 H2O + Protoporphyrin  (cytosol)
   Genes: k141_1537_39

61. Ferrochelatase (FCLT), EC 4.99.1.1
   Fe2+ + Protoporphyrin → 2 H+ + Protoheme  (cytosol)

62. Oxygen Independent coproporphyrinogen-III oxidase (CPPPGO2), EC 1.3.98.3, 1.3.99.22
   2 S-Adenosyl-L-methionine + Coproporphyrinogen III → 2 CO2 + 2 5'-Deoxyadenosine + 2 L-Methionine + Protoporphyrinogen IX  (cytosol)
   Genes: k141_1218_63 or k141_1876_49

63. O-Phospho-4-hydroxy-L-threonine:2-oxoglutarate aminotransferase (OHPBAT), EC 2.6.1.52
   L-Glutamate + 2-Oxo-3-hydroxy-4-phosphobutanoate ⇌ 2-Oxoglutarate + O-Phospho-4-hydroxy-L-threonine  (cytosol)
   Genes: k141_3423_124 or k141_3471_15

64. 2-succinyl-5-enolpyruvyl-6-hydroxy-3-cyclohexene-1-carboxylate synthase (SEPHCHCS), EC 2.2.1.9
   2-Oxoglutarate + H+ + Isochorismate → 2-succinyl-5-enolpyruvyl-6-hydroxy-3-cyclohexene-1-carboxylate + CO2  (cytosol)
   Genes: k141_4268_10

65. 2-succinyl-6-hydroxy-2,4-cyclohexadiene 1-carboxylate synthase (SHCHCS3), EC 4.2.99.20
   2-succinyl-5-enolpyruvyl-6-hydroxy-3-cyclohexene-1-carboxylate → 2-Succinyl-6-hydroxy-2,4-cyclohexadiene-1-carboxylate + Pyruvate  (cytosol)
   Genes: k141_4268_10

66. 4-Hydroxy-L-threonine synthase (4HTHRS), EC 4.2.3.1
   H2O + O-Phospho-4-hydroxy-L-threonine → 4-Hydroxy-L-threonine + Phosphate  (cytosol)
   Genes: k141_1575_10

67. 4-Hydroxy-L-threonine kinase (4HTHRK), EC 2.7.1
   4-Hydroxy-L-threonine + ATP → ADP + H+ + O-Phospho-4-hydroxy-L-threonine  (cytosol)

68. 4-amino-2-methyl-5-phosphomethylpyrimidine synthetase (AMPMS2)
   5-amino-1-(5-phospho-D-ribosyl)imidazole + H2O + NAD+ → 4-Amino-2-methyl-5-phosphomethylpyrimidine + 2 Formate + 3 H+ + NADH  (cytosol)
   Genes: k141_4185_4

69. Phosphomethylpyrimidine kinase (PMPK), EC 2.7.4.7
   4-Amino-2-methyl-5-phosphomethylpyrimidine + ATP → 2-Methyl-4-amino-5-hydroxymethylpyrimidine diphosphate + ADP  (cytosol)
   Genes: k141_2527_2 or k141_2835_18

70. Aspartate 1-decarboxylase (ASP1DC), EC 4.1.1.11, 4.1.1.15
   L-Aspartate + H+ → Beta-Alanine + CO2  (cytosol)
   Genes: k141_3424_29 or k141_716_11

71. Pantothenate synthase (PANTS), EC 6.3.2.1
   Beta-Alanine + ATP + (R)-Pantoate → AMP + H+ + (R)-Pantothenate + Diphosphate  (cytosol)
   Genes: k141_3424_28

72. L-aspartate oxidase (ASPO3)
   L-Aspartate + Ubiquinone-8 → H+ + Iminoaspartate + Ubiquinol-8  (cytosol)
   Genes: k141_2485_27

73. Quinolinate synthase (QULNS), EC 2.5.1.72
   Dihydroxyacetone phosphate + Iminoaspartate → 2 H2O + Phosphate + Quinolinate  (cytosol)
   Genes: k141_2485_51

74. Nicotinate-nucleotide diphosphorylase (carboxylating) (NNDPR), EC 2.4.2.19
   2 H+ + 5-Phospho-alpha-D-ribose 1-diphosphate + Quinolinate → CO2 + Nicotinate D-ribonucleotide + Diphosphate  (cytosol)
   Genes: k141_2783_20

75. L-aspartate oxidase (ASPO4)
   L-Aspartate + Menaquinone 8 → H+ + Iminoaspartate + Menaquinol 8  (cytosol)
   Genes: k141_2485_27

76. L-aspartate oxidase (ASPO5), EC 1.5.99
   L-Aspartate + Fumarate → H+ + Iminoaspartate + Succinate  (cytosol)
   Genes: k141_2485_27

77. L-aspartate oxidase (ASPO6), EC 1.4.3.16
   L-Aspartate + O2 → Hydrogen peroxide + H+ + Iminoaspartate  (cytosol)
   Genes: k141_2485_27

78. 6-carboxyhexanoate-CoA ligase (CHCOAL), EC 6.2.1.14
   ATP + CoA + Pimelate → AMP + Pimeloyl-CoA + Diphosphate  (cytosol)

79. 3,4-Dihydroxy-2-butanone-4-phosphate synthase (DB4PS), EC 4.1.99.12
   D-Ribulose 5-phosphate → 3,4-dihydroxy-2-butanone 4-phosphate + Formate  (cytosol)
   Genes: k141_1575_25

80. Riboflavin synthase (RBFSa), EC 2.5.1.78, 2.5.1.9
   4-(1-D-Ribitylamino)-5-aminouracil + 3,4-dihydroxy-2-butanone 4-phosphate → 6,7-Dimethyl-8-(1-D-ribityl)lumazine + 2 H2O + Phosphate  (cytosol)
   Genes: k141_1916_97 or k141_3424_1 or (k141_1916_97 and k141_3424_1)

81. Riboflavin synthase (RBFSb), EC 2.5.1.9
   2 6,7-Dimethyl-8-(1-D-ribityl)lumazine → 4-(1-D-Ribitylamino)-5-aminouracil + Riboflavin C17H20N4O6  (cytosol)
   Genes: k141_1916_97 or k141_3424_1 or (k141_1916_97 and k141_3424_1)

82. Riboflavin kinase (RBFK), EC 2.7.1.26
   ATP + Riboflavin C17H20N4O6 → ADP + FMN C17H19N4O9P + H+  (cytosol)
   Genes: k141_716_29

83. FMN adenylyltransferase (FMNAT), EC 2.7.7.2
   ATP + FMN C17H19N4O9P + H+ → FAD + Diphosphate  (cytosol)
   Genes: k141_716_29

84. FMN reductase (FMNRx2), EC 1.5.1.-, 1.5.1.38, 1.5.1.39
   FMN C17H19N4O9P + H+ + NADPH → Reduced FMN + NADP+  (cytosol)
   Genes: k141_1876_40 or k141_4287_73

85. 2,3-dihydroxybenzoylserine hydrolase (DHBSH)
   2,3-dihydroxybenzoylserine + H2O → 2,3-Dihydroxybenzoate + L-Serine  (cytosol)

86. 2,3-dihydro-2,3-dihydroxybenzoate dehydrogenase (DHBD), EC 1.3.1.28
   2,3-Dihydro-2,3-dihydroxybenzoate + NAD+ ⇌ 2,3-Dihydroxybenzoate + H+ + NADH  (cytosol)
   Genes: k141_3185_2

87. 1-Deoxy-D-xylulose kinase (DXYLK), EC 2.7.1
   ATP + 1-deoxy-D-xylulose → ADP + 1-deoxy-D-xylulose 5-phosphate + H+  (cytosol)
   Genes: k141_2527_4

88. Erythrose 4-phosphate dehydrogenase (E4PD), EC 1.2.1.72
   D-Erythrose 4-phosphate + H2O + NAD+ ⇌ 4-Phospho-D-erythronate + 2 H+ + NADH  (cytosol)
   Genes: k141_3424_10

89. Erythronate 4-phosphate (4per) dehydrogenase (PERD), EC 1.1.1.290
   4-Phospho-D-erythronate + NAD+ ⇌ H+ + NADH + 2-Oxo-3-hydroxy-4-phosphobutanoate  (cytosol)
   Genes: k141_1930_18 or k141_2783_9

90. GDP diphosphokinase (GDPDPK), EC 2.7.6.5
   ATP + GDP → AMP + H+ + Guanosine 3',5'-bis(diphosphate)  (cytosol)
   Genes: k141_1877_12 or k141_2409_5

91. Guanosine-3',5'-bis(diphosphate) 3'-diphosphatase (PPGPPDP), EC 3.1.7.2
   H2O + Guanosine 3',5'-bis(diphosphate) → GDP + Diphosphate  (cytosol)
   Genes: k141_1475_1 or k141_1877_12

92. Glutathione oxidoreductase (GTHOr), EC 1.8.1.7
   Oxidized glutathione + H+ + NADPH ⇌ 2 Reduced glutathione + NADP+  (cytosol)
   Genes: k141_2783_39 or k141_62_29 or k141_716_75

93. Formaldehyde glutathione ligase (spontaneous) (FALGTHLs), EC 4.4.1.22
   Formaldehyde + Reduced glutathione ⇌ Hydroxymethylglutathione  (cytosol)
   Genes: none (spontaneous)

94. Formaldehyde dehydrogenase (FALDH2), EC 1.1.1.284
   Hydroxymethylglutathione + NAD+ ⇌ S-Formylglutathione + H+ + NADH  (cytosol)
   Genes: k141_2923_18 or k141_3471_11

95. S-Formylglutathione hydralase (SFGTHi), EC 3.1.2.12
   S-Formylglutathione + H2O → Formate + Reduced glutathione + H+  (cytosol)
   Genes: k141_2762_107

96. Glutathione hydralase (periplasmic) (GTHRDHpp), EC 3.4.19.13
   Reduced glutathione + H2O → Cys Gly + L-Glutamate  (periplasm)

97. GTP cyclohydrolase I (GTPCI), EC 3.5.4.16
   GTP + H2O → 2-Amino-4-hydroxy-6-(erythro-1,2,3-trihydroxypropyl)dihydropteridine triphosphate + Formate + H+  (cytosol)
   Genes: k141_3259_6

98. Dihydroneopterin triphosphate pyrophosphatase (DNTPPA), EC 3.6.1.67
   2-Amino-4-hydroxy-6-(erythro-1,2,3-trihydroxypropyl)dihydropteridine triphosphate + H2O → Dihydroneopterin monophosphate + H+ + Diphosphate  (cytosol)
   Genes: k141_2449_1 or k141_2946_138 or k141_4268_4 or k141_683_21

99. Dihydroneopterin monophosphate dephosphorylase (DNMPPA), EC 3.6.1.-
   Dihydroneopterin monophosphate + H2O → Dihydroneopterin + Phosphate  (cytosol)
   Genes: k141_2449_1 or k141_4268_4 or k141_683_21

100. Dihydroneopterin aldolase reversible (DHNPA2r), EC 4.1.2.25
   Dihydroneopterin ⇌ 6-hydroxymethyl dihydropterin + Glycolaldehyde  (cytosol)
   Genes: k141_1218_78

101. 6-hydroxymethyl-dihydropterin pyrophosphokinase (HPPK2), EC 2.7.6.3
   6-hydroxymethyl dihydropterin + ATP → 6-hydroxymethyl-dihydropterin pyrophosphate + AMP + H+  (cytosol)
   Genes: k141_2485_11 or k141_3471_29

102. GTP cyclohydrolase II (25drapp) (GTPCII2), EC 3.5.4.25
   GTP + 3 H2O → 2,5-Diamino-6-(ribosylamino)-4-(3H)-pyrimidinone 5'-phosphate + Formate + 2 H+ + Diphosphate  (cytosol)
   Genes: k141_1575_25

103. Diaminohydroxyphosphoribosylaminopryrimidine deaminase (25drapp) (DHPPDA2), EC 3.5.4.26
   2,5-Diamino-6-(ribosylamino)-4-(3H)-pyrimidinone 5'-phosphate + H2O + H+ → 5-Amino-6-(5'-phosphoribosylamino)uracil + Ammonium  (cytosol)
   Genes: k141_1537_38

104. 5-amino-6-(5-phosphoribosylamino)uracil reductase (APRAUR), EC 1.1.1.193
   5-Amino-6-(5'-phosphoribosylamino)uracil + H+ + NADPH → 5-Amino-6-(5'-phosphoribitylamino)uracil + NADP+  (cytosol)
   Genes: k141_1537_38

105. Pyrimidine phosphatase (PMDPHT), EC 3.1.3.-, 3.1.3.104
   5-Amino-6-(5'-phosphoribitylamino)uracil + H2O → 4-(1-D-Ribitylamino)-5-aminouracil + Phosphate  (cytosol)
   Genes: k141_2814_166 or (k141_1916_97 and k141_3424_1)

106. GTP diphosphokinase (GTPDPK), EC 2.7.6.5
   ATP + GTP → AMP + Guanosine 3'-diphosphate 5'-triphosphate + H+  (cytosol)
   Genes: k141_1877_12 or k141_2409_5

107. Guanosine 3'-diphosphate 5'-triphosphate 3'-diphosphatase (GDPTPDP), EC 3.1.7.2
   Guanosine 3'-diphosphate 5'-triphosphate + H2O → GTP + Diphosphate  (cytosol)
   Genes: k141_1475_1 or k141_1877_12

108. Hydroxyethylthiazole kinase (HETZK), EC 2.7.1.50
   4-Methyl-5-(2-hydroxyethyl)-thiazole + ATP → 4-Methyl-5-(2-phosphoethyl)-thiazole + ADP + H+  (cytosol)
   Genes: k141_4185_6 or k141_683_30 or k141_823_35

109. Hydroxymethylpyrimidine kinase (ATP) (HMPK1), EC 2.7.1.49
   4-Amino-5-hydroxymethyl-2-methylpyrimidine + ATP → 4-Amino-2-methyl-5-phosphomethylpyrimidine + ADP + H+  (cytosol)
   Genes: k141_2527_2

110. Isochorismate synthase (ICHORS), EC 5.4.4.2
   Chorismate ⇌ Isochorismate  (cytosol)
   Genes: k141_4268_10 or k141_4268_9

111. Isochorismatase (ICHORT), EC 3.3.2.1
   H2O + Isochorismate → 2,3-Dihydro-2,3-dihydroxybenzoate + Pyruvate  (cytosol)

112. 3-methyl-2-oxobutanoate hydroxymethyltransferase (MOHMT), EC 2.1.2.11
   3-Methyl-2-oxobutanoate + H2O + 5,10-Methylenetetrahydrofolate → 2-Dehydropantoate + 5,6,7,8-Tetrahydrofolate  (cytosol)
   Genes: k141_2409_8

113. 2-dehydropantoate 2-reductase (DPR), EC 1.1.1.169
   2-Dehydropantoate + H+ + NADPH → NADP+ + (R)-Pantoate  (cytosol)
   Genes: k141_1218_150 or k141_4279_1

114. NAD diphosphatase (NADDP), EC 3.6.1.22, 3.6.1.9
   H2O + NAD+ → AMP + 2 H+ + NMN  (cytosol)
   Genes: k141_2783_37 or k141_2815_39

115. Nicotinamide-nucleotide adenylyltransferase (NMNAT), EC 2.7.7.1, 2.7.7.18
   ATP + H+ + NMN → NAD+ + Diphosphate  (cytosol)
   Genes: k141_1218_203

116. Nicotinamide-nucleotide amidase (NMNDA), EC 3.5.1.42
   H2O + NMN → Ammonium + Nicotinate D-ribonucleotide  (cytosol)
   Genes: k141_2473_3

117. NAD kinase (NADK), EC 2.7.1.23
   ATP + NAD+ → ADP + H+ + NADP+  (cytosol)
   Genes: k141_823_30

118. NAD nucleosidase (NADN), EC 3.2.2.5, 3.2.2.6, 3.5.1.-
   H2O + NAD+ → ADPribose + H+ + Nicotinamide  (cytosol)

119. Nicotinamidase (NNAM), EC 3.5.1.19
   H2O + Nicotinamide → Nicotinate + Ammonium  (cytosol)
   Genes: k141_2292_1

120. Nicotinic acid mononucleotide pyrophosphorylase (NAMNPP), EC 6.3.4.21
   ATP + H2O + Nicotinate + 5-Phospho-alpha-D-ribose 1-diphosphate → ADP + Nicotinate D-ribonucleotide + Phosphate + Diphosphate  (cytosol)
   Genes: k141_1218_252

121. NAD synthase (nh3) (NADS1), EC 6.3.1.5, 6.3.5.1
   ATP + Deamino-NAD+ + Ammonium → AMP + H+ + NAD+ + Diphosphate  (cytosol)
   Genes: k141_2762_58

122. Phosphopantothenate-cysteine ligase (PPNCL2), EC 6.3.2.5
   D-4'-Phosphopantothenate + CTP + L-Cysteine → N-((R)-4-Phosphopantothenoyl)-L-cysteine + CMP + H+ + Diphosphate  (cytosol)
   Genes: k141_1916_75

123. Phosphopantothenoylcysteine decarboxylase (PPCDC), EC 4.1.1.36
   N-((R)-4-Phosphopantothenoyl)-L-cysteine + H+ → CO2 + Pantetheine 4'-phosphate  (cytosol)
   Genes: k141_1916_75

124. Pantetheine-phosphate adenylyltransferase (PTPATi), EC 2.7.7.3
   ATP + H+ + Pantetheine 4'-phosphate → Dephospho-CoA + Diphosphate  (cytosol)
   Genes: k141_2946_16

125. Dephospho-CoA kinase (DPCOAK), EC 2.7.1.24
   ATP + Dephospho-CoA → ADP + CoA + H+  (cytosol)
   Genes: k141_4086_2

126. Pyridoxamine kinase (PYDAMK), EC 2.7.1.35
   ATP + Pyridoxamine → ADP + H+ + Pyridoxamine 5'-phosphate  (cytosol)
   Genes: k141_2835_18

127. Tyrosine lyase (TYRL), EC 4.1.99.19
   S-Adenosyl-L-methionine + NADPH + L-Tyrosine → P-Cresol + 5'-Deoxyadenosine + Dehydroglycine + H+ + L-Methionine + NADP+  (cytosol)
   Genes: k141_4185_5

Genes: k141_1575_10, k141_1895_62, k141_4287_60, k141_4287_59, k141_3426_56, k141_1876_18, k141_2814_15, k141_4185_4, k141_1876_17, k141_1916_66, k141_2815_18, k141_1537_38, k141_3424_29, k141_716_11, k141_2485_27, k141_683_31, k141_1368_37, k141_1218_63, k141_1876_49, k141_1575_25, k141_1876_14, k141_3185_2, k141_1218_172, k141_1218_173, k141_1916_81, k141_1218_201, k141_4268_11, k141_4268_8, k141_1218_78, k141_3471_29, k141_1218_162, k141_367_8, k141_1218_159, k141_3424_75, k141_2449_1, k141_4268_4, k141_683_21, k141_2946_138, k141_4086_2, k141_1218_150, k141_4279_1, k141_1218_211, k141_1876_44, k141_2814_191, k141_2527_4, k141_3424_10, k141_2923_18, k141_3471_11, k141_716_29, k141_1876_40, k141_4287_73, k141_1877_12, k141_2409_5, k141_1475_1, k141_1916_90, k141_62_24, k141_1537_36, k141_2783_39, k141_62_29, k141_716_75, k141_3259_6, k141_4185_6, k141_683_30, k141_823_35, k141_2527_2, k141_2485_11, k141_4268_10, k141_4268_9, k141_716_52, k141_823_13, k141_823_36, k141_2409_8, k141_2783_37, k141_2815_39, k141_823_30, k141_2762_58, k141_1218_252, k141_1218_203, k141_2473_3, k141_2292_1, k141_2783_20, k141_3423_124, k141_3471_15, k141_3424_28, k141_2783_7, k141_856_16, k141_823_31, k141_1930_18, k141_2783_9, k141_2814_166, k141_1916_97, k141_3424_1, k141_2835_18, k141_1916_75, k141_1537_39, k141_2946_16, k141_2485_51, k141_2762_107, k141_1930_113, k141_62_4, k141_698_3, k141_3493_35, k141_4185_2, k141_4185_5, k141_4185_3, k141_4185_7, k141_1218_268